Auxin biosynthesis|Aromatic amino acid degradation in an organism or community that the file does not name
Subsystem of MEint3864Balanced (celawson87/reverseEcology), a genome-scale metabolic model of an organism or community that the file does not name. It holds 3 reactions and 1 gene.

reaction | equation | compartment | EC | gene rule | PMID
L-Phenylalanine carboxy-lyase | H+ + L-Phenylalanine -> Phenethylamine + CO2 | cytoplasm | 4.1.1.28, 4.1.1.53 | kb|g.236119.CDS.774 | -
L-Tyrosine carboxy-lyase | H+ + L-Tyrosine -> CO2 + Tyramine | cytoplasm | 4.1.1.25, 4.1.1.28 | kb|g.236119.CDS.774 | -
L-Tryptophan decarboxy-lyase | H+ + L-Tryptophan -> CO2 + Tryptamine | cytoplasm | 4.1.1.28 | kb|g.236119.CDS.774 | -